Fructose and mannose metabolism in Hespellia stercorisuis
Subsystem of 180311.0 (lanl/friendlyNets), a genome-scale metabolic model of Hespellia stercorisuis. It holds 6 reactions and 6 genes.
The model file names no subsystems; reactions are grouped by the subsystem or pathway that their identifiers have in BiGG, VMH, KEGG or MetaCyc, so a group may be only a fragment of its pathway.

1. GDP-mannose 4,6-hydro-lyase (GDP-4-dehydro-6-deoxy-D-mannose-forming) (rxn00642_c0), EC 4.2.1.47
   GDP-mannose -> GDP-4-dehydro-D-rhamnose + H2O  (cytosol)
   Genes: SHK55333.1 or SHK55305.1

2. Protein-N(pai)-phosphohistidine:sugar N(pai)-phosphotransferase (rxn06578_c0), EC 2.7.1.69
   L-Sorbose + Protein N-pros-phosphohistidine <-> L-Sorbose 1P + Protein histidine  (cytosol)
   Genes: SHK49639.1

3. ATP:D-fructose-1-phosphate 6-phosphotransferase (rxn01492_c0), EC 2.7.1.56
   ATP + D-fructose-1-phosphate -> ADP + H+ + D-fructose-1,6-bisphosphate  (cytosol)
   Genes: SHJ26028.1

4. D-Fructose 1-phosphate D-glyceraldehyde-3-phosphate-lyase (rxn01870_c0), EC 4.1.2.13
   D-fructose-1-phosphate <-> D-Glyceraldehyde + Glycerone-phosphate  (cytosol)
   Genes: SHJ99915.1

5. D-Glucitol:NAD+ 2-oxidoreductase (rxn00634_c0), EC 1.1.1.124, 1.1.1.138, 1.1.1.14
   Sorbitol + NAD <-> NADH + H+ + D-Fructose  (cytosol)
   Genes: SHK49682.1

6. D-mannose-6-phosphate aldose-ketose-isomerase (rxn15270_c0), EC 5.3.1.8
   D-mannose-6-phosphate -> 6-O-phosphonato-beta-D-fructofuranose  (cytosol)

Genes: SHK55333.1, SHK55305.1, SHK49639.1, SHJ26028.1, SHJ99915.1, SHK49682.1